SRR9205683.asm1 (Gibbons-Lab/2021_microbiome_course_data): Vitamin B6 metabolism
Organism: an organism or community that the file does not name
3 reactions and 2 genes.
The model file names no subsystems; reactions are grouped by the subsystem or pathway that their identifiers have in BiGG, VMH, KEGG or MetaCyc, so a group may be only a fragment of its pathway.

1. Pyridoxamine-pyruvic transaminase
   Pyridoxamine + Pyruvate <-> L-Alanine + Pyridoxal  (cytosol)

2. Pyridoxine:NADP+ 4-oxidoreductase, EC 1.1.1.65
   H+ + NADPH + Pyridoxal -> NADP+ + Pyridoxine  (cytosol)
   Genes: k141_36_47

3. Pyridoxine oxidase, EC 1.1.3.12, 1.4.3.5
   O2 + Pyridoxine -> Hydrogen peroxide + Pyridoxal  (cytosol)
   Genes: k141_20_109